imm904_new (hongzhonglu/Unified_Yeast_GEMs_Database): Folate Metabolism
Organism: Saccharomyces cerevisiae S288C
20 reactions and 17 genes.
The model file names no subsystems; reactions are grouped by the subsystem or pathway that their identifiers have in BiGG, VMH, KEGG or MetaCyc, so a group may be only a fragment of its pathway.

- 2 Amino 4 hydroxy 6 erythro 1 2 3 trihydroxypropyl dihydropteridine triphosphate + 3 H2O -> Dihydroneopterin + 2 H + 3 Phosphate in the cytosol. alkaline phosphatase Dihydroneopterin (EC 3.1.3.1), encoded by PHO8.
- L Aspartate [cytosol] + FAD [mitochondria] -> FADH2 [mitochondria] + H [cytosol] + Iminoaspartate [cytosol]. aspartate oxidase (EC 1.4.3.16), no gene assigned.
- 7 8 Dihydrofolate + H + Nicotinamide adenine dinucleotide phosphate reduced -> NADP+ + 5 6 7 8 Tetrahydrofolate in the mitochondria. dihydrofolate reductase mitochondrial (EC 1.5.1.3), encoded by DFR1.
- ATP + Formate + 5 6 7 8 Tetrahydrofolate -> 10 Formyltetrahydrofolate + ADP + Phosphate in the mitochondria. formate tetrahydrofolate ligase mitochondrial irreversible (EC 6.3.4.3), encoded by MIS1.
- H2O + 5 10 Methenyltetrahydrofolate <-> 10 Formyltetrahydrofolate + H in the mitochondria. methenyltetrahydrifikate cyclohydrolase mitochondrial (EC 1.5.1.15, 3.5.4.9), encoded by MIS1.
- Dihydroneopterin -> 2 Amino 4 hydroxy 6 hydroxymethyl 7 8 dihydropteridine + Glycolaldehyde + H in the mitochondria. dihydroneopterin aldolase, encoded by FOL1.
- 2 Amino 4 hydroxy 6 hydroxymethyl 7 8 dihydropteridine + 4 Aminobenzoate -> Dihydropteroate + H2O in the mitochondria. dihydropteroate synthase mitochondrial, encoded by FOL1.
- 2 Amino 4 hydroxy 6 hydroxymethyl 7 8 dihydropteridine + ATP -> 2 Amino 4 hydroxy 6 hydroxymethyl 7 8 dihydropteridine diphosphate + AMP + H in the mitochondria. 2 amino 4 hydroxy 6 hydroxymethyldihydropteridine diphosphokinase mitochondrial, encoded by FOL1.
- 2 Amino 4 hydroxy 6 hydroxymethyl 7 8 dihydropteridine diphosphate + 4 Aminobenzoate -> Dihydropteroate + Diphosphate in the mitochondria. dihydropteroate synthase mitochondrial (EC 2.5.1.15), encoded by FOL1.
- 5 Formyltetrahydrofolate + ATP -> ADP + 5 10 Methenyltetrahydrofolate + Phosphate in the cytosol. 5 formethyltetrahydrofolate cyclo ligase (EC 6.3.3.2), encoded by FAU1.
- H2O + 5 10 Methenyltetrahydrofolate <-> 10 Formyltetrahydrofolate + H in the cytosol. methenyltetrahydrofolate cyclohydrolase (EC 1.5.1.15, 3.5.4.9), encoded by ADE3.
- 5 10 Methylenetetrahydrofolate + NADP+ <-> 5 10 Methenyltetrahydrofolate + Nicotinamide adenine dinucleotide phosphate reduced in the cytosol. methylenetetrahydrofolate dehydrogenase NADP (EC 1.5.1.5), encoded by ADE3.
- 5 Formyltetrahydrofolate + ATP + H2O -> 10 Formyltetrahydrofolate + ADP + H + Phosphate in the cytosol. 5 Formyltetrahydrofolate10 Formyltetrahydrofolate isomerase, no gene assigned.
- ATP + Formate + 5 6 7 8 Tetrahydrofolate -> 10 Formyltetrahydrofolate + ADP + Phosphate in the cytosol. formate tetrahydrofolate ligase (EC 6.3.4.3), encoded by ADE3.
- 5 10 Methylenetetrahydrofolate + NAD+ -> 5 10 Methenyltetrahydrofolate + Nicotinamide adenine dinucleotide reduced in the cytosol. methylenetetrahydrofolate dehydrogenase NAD (EC 1.5.1.15), encoded by MTD1.
- 5 10 Methylenetetrahydrofolate + NADP+ <-> 5 10 Methenyltetrahydrofolate + Nicotinamide adenine dinucleotide phosphate reduced in the mitochondria. methylenetetrahydrofolate dehydrogenase NADP mitochondrial (EC 1.5.1.5), encoded by MIS1.
- H2O + 5 10 Methenyltetrahydrofolate -> 5 Formyltetrahydrofolate + H in the mitochondria. tetrahydrofolate aminomethyltransferase mitochondrial (EC 2.1.2.10), encoded by GCV1 and GCV2 and GCV3 and (PDB1 and PDA1).
- 5 Formyltetrahydrofolate + ATP -> ADP + 5 10 Methenyltetrahydrofolate + Phosphate in the mitochondria. 5 formethyltetrahydrofolate cyclo ligase mitochondrial (EC 6.3.3.2), no gene assigned.
- 2 H + 5 10 Methylenetetrahydrofolate + Nicotinamide adenine dinucleotide phosphate reduced -> 5 Methyltetrahydrofolate + NADP+ in the cytosol. 5 10 methylenetetrahydrofolatereductase NADPH (EC 1.5.1.20), encoded by MET12 or MET13.
- ATP + L Glutamate + 5 6 7 8 Tetrahydrofolate <-> ADP + H + Phosphate + Tetrahydrofolyl Glu 2 in the cytosol. TetrahydrofolateL glutamate gamma ligase ADP forming (EC 6.3.2.17), encoded by RMA1 or MET7 or FOL3.